De Novo Triacylglycerol Biosynthesis TG(a-21:0/15:0/i-20:0) (SMP0110449, PW111492)

Organism: Bos taurus
Category: Metabolic

Description:
A triglyceride (TG, triacylglycerol, TAG, or triacylglyceride) is an ester derived from glycerol and three fatty acids. Triglycerides are the main constituents of body fat in humans and other animals, as well as vegetable fat. They are also present in the blood to enable the bidirectional transference of adipose fat and blood glucose from the liver, and are a major component of human skin oils (Wikipedia). De novo biosynthesis of triglycerides is also known as the phosphatidic acid pathway, and it is mainly associated with the liver and adipose tissue. All membrane-localized enzymes are coloured dark green in the image. First, dihydroxyacetone phosphate (or glycerone phosphate) from glycolysis is used by the cytosolic enzyme glycerol-3-phosphate dehydrogenase [NAD(+)] to synthesize sn-glycerol 3-phosphate. Second, the mitochondrial outer membrane enzyme glycerol-3-phosphate acyltransferase esterifies an acyl-group to the sn-1 position of sn-glycerol 3-phosphate to form 1-acyl-sn-glycerol 3-phosphate (lysophosphatidic acid or LPA). The next three steps are localized to the endoplasmic reticulum membrane. The enzyme 1-acyl-sn-glycerol-3-phosphate acyltransferase converts LPA into phosphatidic acid (1,2-diacyl-sn-glycerol 3-phosphate) by esterifying an acyl-group to the sn-2 position of the glycerol backbone. Next, magnesium-dependent phosphatidate phosphatase catalyzes the conversion of phosphatidic acid into diacylglycerol. Last, the enzyme diacylglycerol O-acyltransferase synthesizes triacylglycerol from diacylglycerol and a fatty acyl-CoA.

Steps:
1. NADH + Dihydroxyacetone phosphate + Hydrogen Ion => NAD + Glycerol 3-phosphate; catalysed by Glycerol-3-phosphate dehydrogenase [NAD(+)], cytoplasmic (GPD1)
2. Anteisoheneicosanoyl-CoA + Glycerol 3-phosphate => Coenzyme A + LPA(a-21:0/0:0); catalysed by Dihydroxyacetone phosphate acyltransferase (GNPAT)
3. Transport: LPA(a-21:0/0:0) [Mitochondrial Outer Membrane] => LPA(a-21:0/0:0) [Endoplasmic Reticulum Membrane]
4. Pentadecanoyl-CoA + LPA(a-21:0/0:0) => Coenzyme A + PA(a-21:0/15:0); catalysed by 1-acyl-sn-glycerol-3-phosphate acyltransferase alpha (AGPAT1)
5. Water + PA(a-21:0/15:0) => DG(a-21:0/15:0/0:0) + Phosphate; catalysed by Lipin 1 (LPIN1)
6. DG(a-21:0/15:0/0:0) + Isoeicosanoyl-CoA => Coenzyme A + TG(a-21:0/15:0/i-20:0); catalysed by Diacylglycerol O-acyltransferase 1 (DGAT1)

Linked pathways:
Glycolysis via Dihydroxyacetone phosphate

Proteins:
Glycerol-3-phosphate dehydrogenase [NAD(+)], cytoplasmic (GPD1, Q5EA88); Dihydroxyacetone phosphate acyltransferase (GNPAT, A4IF87); Lipin 1 (LPIN1, E1BPE8); Diacylglycerol O-acyltransferase 1 (DGAT1, Q8MK44); 1-acyl-sn-glycerol-3-phosphate acyltransferase alpha (AGPAT1, Q95JH2)

Metabolites:
Anteisoheneicosanoyl-CoA; Coenzyme A; DG(a-21:0/15:0/0:0); Dihydroxyacetone phosphate; Glycerol 3-phosphate; Hydrogen Ion; Isoeicosanoyl-CoA; LPA(a-21:0/0:0); NAD; NADH; PA(a-21:0/15:0); Pentadecanoyl-CoA; Phosphate; TG(a-21:0/15:0/i-20:0); Water